One subsystem of AGORA2 Staphylococcus aureus M1531, a genome-scale metabolic model of Staphylococcus aureus M1531, version 2.01: 21 reactions and 21 genes.

reaction | equation | compartment | EC | gene rule | PMID
aconitase (half-reaction A, Citrate hydro-lyase) | Citrate <=> cis-Aconitate + H2O | cytosol | 4.2.1.3 | UEG_RS09650 and unknown gene | -
aconitase (half-reaction B, Isocitrate hydro-lyase) | cis-Aconitate + H2O <=> Isocitrate | cytosol | 4.2.1.3 | UEG_RS09650 and unknown gene | -
isocitrate dehydrogenase NAD irreversible | Isocitrate + NAD+ => 2-Oxoglutarate + CO2 + NADH | cytosol | - | - | -
2-oxoglutarate synthase (rev) | CO2 + Reduced ferredoxin + Succinyl-CoA <=> 2-Oxoglutarate + CoA + Oxidized ferredoxin + H+ | cytosol | 1.2.7.3 | UEG_RS09350 or UEG_RS09355 | -
2-oxoglutarate dehydrogenase | 2-Oxoglutarate + H+ + Thiamine diphosphate => 3-Carboxy-1-hydroxypropyl-ThPP + CO2 | cytosol | 1.2.4.2 | 1158500.3.1181_12.peg or 1158500.3.1182_11.peg | -
3-Carboxy-1-hydroxypropyl-ThPP:lipoamide | 3-Carboxy-1-hydroxypropyl-ThPP + lipoamide <=> S-Succinyldihydrolipoamide + Thiamine diphosphate | cytosol | 1.2.4.2 | 1158500.3.1181_12.peg or 1158500.3.1182_11.peg | -
Isocitrate Dehydrogenase (NADP) | Isocitrate + NADP+ => 2-Oxoglutarate + CO2 + NADPH | cytosol | 1.1.1.42 | 1158500.3.1461_7.peg | -
Oxaloacetate synthase, reversible | Citrate + CoA + H+ <=> Acetyl-CoA + H2O + Oxaloacetate | cytosol | 2.3.3.1, 2.3.3.3, 4.1.3.7 | 1158500.3.1462.peg | -
Malate Dehydrogenase | L-malate + NAD+ <=> H+ + NADH + Oxaloacetate | cytosol | 1.1.1.299, 1.1.1.37 | 1158500.3.107_38.peg | -
phosphoenolpyruvate carboxykinase | ATP + Oxaloacetate => ADP + CO2 + Phosphoenolpyruvate | cytosol | 4.1.1.49 | 1158500.3.1552_20.peg | -
succinate dehyrdogenase | FADH2 + Ubiquinone-8 <=> FAD + Ubiquinol-8 | cytosol | 1.3.99.1 | (UEG_RS08640 and UEG_RS08635) or UEG_RS08630 | -
fumarate reductase | Fumarate + Ubiquinol-8 => Ubiquinone-8 + Succinate | cytosol | 1.3.99.1 | - | -
succinate dehydrogenase | FAD + Succinate <=> FADH2 + Fumarate | cytosol | 1.3.5.2 | UEG_RS08635 and UEG_RS08640 and UEG_RS08630 | -
Fumarase | Fumarate + H2O <=> L-malate | cytosol | 4.2.1.2 | 1158500.3.1613_36.peg | -
(S)-Malate:FAD oxidoreductase, irreversible | FAD + L-malate => FADH2 + Oxaloacetate | cytosol | - | UEG_RS15835 or UEG_RS14650 | -
Malate dehydrogenase (ubiquinone 8 as acceptor) | L-malate + Ubiquinone-8 => Oxaloacetate + Ubiquinol-8 | cytosol | 1.1.5.4 | 1158500.3.2110_40.peg | -
Malate dehydrogenase (menaquinone 8 as acceptor) | L-malate + Menaquinone 8 => Menaquinol 8 + Oxaloacetate | cytosol | 1.1.5.4 | 1158500.3.2110_40.peg | -
succinate dehydrogenase (irreversible) | Ubiquinone-8 + Succinate => Fumarate + Ubiquinol-8 | cytosol | 1.3.5.2 | 1158500.3.911_32.peg or 1158500.3.912_27.peg or 1158500.3.913_28.peg | -
succinate dehydrogenase (irreversible) (menaquinone8) | Menaquinone 8 + Succinate => Fumarate + Menaquinol 8 | cytosol | - | 1158500.3.911_32.peg or 1158500.3.912_27.peg or 1158500.3.913_28.peg | -
succinyl-CoA synthetase (ADP-forming) | ATP + CoA + Succinate <=> ADP + phosphate + Succinyl-CoA | cytosol | 6.2.1.5 | 1158500.3.1013_21.peg or 1158500.3.1014_20.peg | -
succinyl-CoA:enzyme N6-(dihydrolipoyl)lysine S-succinyltransferase, irreversible | dihydrolipoamide + Succinyl-CoA => S-Succinyldihydrolipoamide + CoA | cytosol | - | 1158500.3.1181_12.peg or 1158500.3.1182_11.peg | -

Subsystem: Citric acid cycle